One subsystem of Salmonella_typhimurium_LT2_SEED_model (yw595/SEED), a genome-scale metabolic model of Salmonella enterica subsp. enterica serovar Typhimurium str. LT2: 7 reactions and 13 genes.

1. Phosphoenolpyruvate:D-erythrose-4-phosphate, EC 4.1.2.15
   H2O + Phosphoenolpyruvate + D-Erythrose4-phosphate -> Phosphate + H+ + DAHP  (cytosol)
   Genes: (peg.1304) or (peg.2576 and peg.2578 and peg.2579) or (peg.728)

2. 2-Dehydro-3-deoxy-D-arabino-heptonate 7-phosphate phosphate-lyase, EC 4.2.3.4
   DAHP -> Phosphate + H+ + 5-Dehydroquinate  (cytosol)
   Genes: peg.3366

3. 3-Dehydroquinate hydro-lyase, EC 4.2.1.10
   5-Dehydroquinate -> H2O + 3-Dehydroshikimate  (cytosol)
   Genes: peg.1315

4. Shikimate:NADP+ 5-oxidoreductase, EC 1.1.1.282
   NADP + Shikimate <-> NADPH + H+ + 3-Dehydroshikimate  (cytosol)
   Genes: (peg.1316) or (peg.3282) or (peg.3732)

5. ATP:shikimate 3-phosphotransferase, EC 2.7.1.71
   ATP + Shikimate <-> ADP + 3-phosphoshikimate  (cytosol)
   Genes: peg.3367

6. Phosphoenolpyruvate:3-phosphoshikimate, EC 2.5.1.19
   Phosphoenolpyruvate + 3-phosphoshikimate <-> Phosphate + H+ + 5-O--1-Carboxyvinyl-3-phosphoshikimate  (cytosol)
   Genes: peg.943

7. 5-O-(1-Carboxyvinyl)-3-phosphoshikimate phosphate-lyase, EC 4.2.3.5
   5-O--1-Carboxyvinyl-3-phosphoshikimate -> Phosphate + H+ + Chorismate  (cytosol)
   Genes: peg.2307

Genes: peg.943, peg.3366, peg.1304, peg.2576, peg.2578, peg.2579, peg.728, peg.3367, peg.1316, peg.3282, peg.3732, peg.1315, peg.2307

Subsystem: Common Pathway For Synthesis of Aromatic Compounds (DAHP synthase to chorismate)